Organism: Bos taurus
Category: Metabolite Pathway / Metabolic

## Description
A triglyceride (TG, triacylglycerol, TAG, or triacylglyceride) is an ester derived from glycerol and three fatty acids. Triglycerides are the main constituents of body fat in humans and other animals, as well as vegetable fat. They are also present in the blood to enable the bidirectional transference of adipose fat and blood glucose from the liver, and are a major component of human skin oils (Wikipedia). De novo biosynthesis of triglycerides is also known as the phosphatidic acid pathway, and it is mainly associated with the liver and adipose tissue. All membrane-localized enzymes are coloured dark green in the image. First, dihydroxyacetone phosphate (or glycerone phosphate) from glycolysis is used by the cytosolic enzyme glycerol-3-phosphate dehydrogenase [NAD(+)] to synthesize sn-glycerol 3-phosphate. Second, the mitochondrial outer membrane enzyme glycerol-3-phosphate acyltransferase esterifies an acyl-group to the sn-1 position of sn-glycerol 3-phosphate to form 1-acyl-sn-glycerol 3-phosphate (lysophosphatidic acid or LPA). The next three steps are localized to the endoplasmic reticulum membrane. The enzyme 1-acyl-sn-glycerol-3-phosphate acyltransferase converts LPA into phosphatidic acid (1,2-diacyl-sn-glycerol 3-phosphate) by esterifying an acyl-group to the sn-2 position of the glycerol backbone. Next, magnesium-dependent phosphatidate phosphatase catalyzes the conversion of phosphatidic acid into diacylglycerol. Last, the enzyme diacylglycerol O-acyltransferase synthesizes triacylglycerol from diacylglycerol and a fatty acyl-CoA.

## Steps
1. NADH + Dihydroxyacetone phosphate + Hydrogen Ion => NAD + Glycerol 3-phosphate; enzyme: Glycerol-3-phosphate dehydrogenase [NAD(+)], cytoplasmic (GPD1)
2. Glycerol 3-phosphate + Adrenoyl-CoA => Coenzyme A + LPA(22:4(7Z,10Z,13Z,16Z)/0:0); enzyme: Dihydroxyacetone phosphate acyltransferase (GNPAT)
3. Transport: LPA(22:4(7Z,10Z,13Z,16Z)/0:0) [Mitochondrial Outer Membrane] => LPA(22:4(7Z,10Z,13Z,16Z)/0:0) [Endoplasmic Reticulum Membrane]
4. Docosahexaenoyl-CoA + LPA(22:4(7Z,10Z,13Z,16Z)/0:0) => Coenzyme A + PA(22:4(7Z,10Z,13Z,16Z)/22:6(4Z,7Z,10Z,13Z,16Z,19Z)); enzyme: 1-acyl-sn-glycerol-3-phosphate acyltransferase alpha (AGPAT1)
5. PA(22:4(7Z,10Z,13Z,16Z)/22:6(4Z,7Z,10Z,13Z,16Z,19Z)) + Water => DG(22:4(7Z,10Z,13Z,16Z)/22:6(4Z,7Z,10Z,13Z,16Z,19Z)/0:0) + Phosphate; enzyme: Lipin 1 (LPIN1)
6. Tetracosanoyl-CoA + DG(22:4(7Z,10Z,13Z,16Z)/22:6(4Z,7Z,10Z,13Z,16Z,19Z)/0:0) => Coenzyme A + TG(22:4(7Z,10Z,13Z,16Z)/22:6(4Z,7Z,10Z,13Z,16Z,19Z)/24:0); enzyme: Diacylglycerol O-acyltransferase 1 (DGAT1)

## Linked pathways
Glycolysis via Dihydroxyacetone phosphate

## Proteins
Glycerol-3-phosphate dehydrogenase [NAD(+)], cytoplasmic (GPD1, Q5EA88); Dihydroxyacetone phosphate acyltransferase (GNPAT, A4IF87); Lipin 1 (LPIN1, E1BPE8); Diacylglycerol O-acyltransferase 1 (DGAT1, Q8MK44); 1-acyl-sn-glycerol-3-phosphate acyltransferase alpha (AGPAT1, Q95JH2)

## Metabolites
Adrenoyl-CoA; Coenzyme A; DG(22:4(7Z,10Z,13Z,16Z)/22:6(4Z,7Z,10Z,13Z,16Z,19Z)/0:0); Dihydroxyacetone phosphate; Docosahexaenoyl-CoA; Glycerol 3-phosphate; Hydrogen Ion; LPA(22:4(7Z,10Z,13Z,16Z)/0:0); NAD; NADH; PA(22:4(7Z,10Z,13Z,16Z)/22:6(4Z,7Z,10Z,13Z,16Z,19Z)); Phosphate; TG(22:4(7Z,10Z,13Z,16Z)/22:6(4Z,7Z,10Z,13Z,16Z,19Z)/24:0); Tetracosanoyl-CoA; Water

## References
PMID 8944226, PMID 16305752, PMID 11860120, PMID 19393038, PMID 11827942, PMID 12077321

Pathway: De Novo Triacylglycerol Biosynthesis TG(22:4(7Z,10Z,13Z,16Z)/22:6(4Z,7Z,10Z,13Z,16Z,19Z)/24:0) (SMP0077111, PW078127)